One subsystem of AGORA2 Bacillus cereus HuA4 10, a genome-scale metabolic model of Bacillus cereus HuA4 10, version 2.01: 202 reactions and 85 genes (part 1 of 2).

1. 14-methyl-hexa-decanoyl-ACP[acyl-carrier-protein] transferase, EC 2.3.1.180
   14-methyl-hexa-decanoyl-ACP + CoA <-> acyl carrier protein + fa12coa,Anteiso-C17:0 CoA Anteisoheptadecanoyl-CoA  (cytosol)
   Genes: WP_002146084.1 or IGC_RS08570

2. 2-methylbutanoyl-CoA[acyl-carrier-protein] transferase, EC 2.3.1.180
   2-methylbutanoyl-CoA(4-) + acyl carrier protein <-> 2-methylbutanoyl-ACP,2-methylbutyryl-ACP + CoA  (cytosol)
   Genes: WP_002146084.1 or IGC_RS08570

3. 12-methyl-tetra-decanoyl-ACP[acyl-carrier-protein] transferase, EC 2.3.1.180
   12-methyl-tetra-decanoyl-ACP + CoA <-> acyl carrier protein + fa4coa,Anteiso-C15:0 CoA Anteisopentadecanoyl-CoA  (cytosol)
   Genes: WP_002146084.1 or IGC_RS08570

4. 2-methylpropionyl-CoA[acyl-carrier-protein] transferase, EC 2.3.1.180
   acyl carrier protein + isobutyryl-CoA(4-) <-> 2-methylpropionyl-ACP,isobutyryl-ACP + CoA  (cytosol)
   Genes: IGC_RS08570 or WP_002146084.1

5. 14-methyl-pentadecanoyl-ACP[acyl-carrier-protein] transferase, EC 2.3.1.180
   14-methyl-pentadecanoyl-ACP + CoA <-> acyl carrier protein + fa6coa,Iso-C16:0 CoA Isohexadecanoyl-CoA  (cytosol)
   Genes: IGC_RS08570 or WP_002146084.1

6. 15-methyl-hexa-decanoyl-ACP[acyl-carrier-protein] transferase, EC 2.3.1.180
   15-methyl-hexa-decanoyl-ACP + CoA <-> acyl carrier protein + fa11coa, Iso-C17:0 CoA Isoheptadecanoyl-CoA  (cytosol)
   Genes: WP_002146084.1 or IGC_RS08570

7. 13-methyl-tetra-decanoyl-ACP[acyl-carrier-protein] transferase, EC 2.3.1.180
   13-methyl-tetra-decanoyl-ACP + CoA <-> acyl carrier protein + fa3coa,Iso-C15:0 CoA Isopentadecanoyl-CoA  (cytosol)
   Genes: IGC_RS08570 or WP_002146084.1

8. 12-methyl-tridecanoyl-ACP[acyl-carrier-protein] transferase, EC 2.3.1.180
   12-methyl-tridecanoyl-ACP + CoA <-> acyl carrier protein + fa1coa,Iso-C14:0 CoA Isotetradecanoyl-CoA  (cytosol)
   Genes: IGC_RS08570 or WP_002146084.1

9. 3-methylbutanoyl-CoA[acyl-carrier-protein] transferase, EC 2.3.1.180
   acyl carrier protein + Isovaleryl-CoA <-> 3-methylbutanoyl-ACP,isovaleryl-ACP + CoA  (cytosol)
   Genes: IGC_RS08570 or WP_002146084.1

10. hexadecanoyl-ACP[acyl-carrier-protein] transferase, EC 2.3.1.180
   CoA + Palmitoyl-ACP (n-C16:0ACP) <-> acyl carrier protein + Palmitoyl-CoA (n-C16:0CoA)  (cytosol)
   Genes: WP_002146084.1 or IGC_RS08570

11. stearyl-ACP[acyl-carrier-protein] transferase, EC 2.3.1.180
   CoA + Octadecanoyl-ACP (n-C18:0ACP) <-> acyl carrier protein + Stearoyl-CoA (n-C18:0CoA)  (cytosol)
   Genes: IGC_RS08570 or WP_002146084.1

12. tetradecanoyl-ACP[acyl-carrier-protein] transferase, EC 2.3.1.180
   CoA + Myristoyl-ACP (n-C14:0ACP) <-> acyl carrier protein + Tetradecanoyl-CoA (n-C14:0CoA)  (cytosol)
   Genes: WP_002146084.1 or IGC_RS08570

13. myristoyl-1-acylglycerol-3-phosphate O-acyltransferase, EC 2.3.1.51
   1-tetradecanoyl-sn-glycerol 3-phosphate + Tetradecanoyl-CoA (n-C14:0CoA) -> CoA + 1,2-ditetradecanoyl-sn-glycerol 3-phosphate  (cytosol)
   Genes: IGC_RS16320 or IGC_RS25685 or WP_002148252.1 or WP_002151324.1

14. CDP-diacylglycerol synthetase (n-C14:0), EC 2.7.7.41
   CTP + H+ + 1,2-ditetradecanoyl-sn-glycerol 3-phosphate -> CDP-1,2-ditetradecanoylglycerol + Diphosphate  (cytosol)
   Genes: IGC_RS08720 or WP_002146099.1

15. Phosphatidylglycerol synthase (n-C14:0), EC 2.7.8.5
   CDP-1,2-ditetradecanoylglycerol + Glycerol 3-phosphate -> CMP + H+ + Phosphatidylglycerophosphate (ditetradecanoyl, n-C14:0)  (cytosol)
   Genes: WP_002014596.1 or IGC_RS08915

16. phosphatidylglycerol phosphate phosphatase (n-C14:0), EC 3.1.3.27
   H2O + Phosphatidylglycerophosphate (ditetradecanoyl, n-C14:0) -> Phosphatidylglycerol (ditetradecanoyl, n-C14:0) + phosphate  (cytosol)
   Genes: WP_002145078.1 or (IGC_RS03860 or IGC_RS20795 or IGC_RS16020)

17. myristoyl-cardiolipin synthase, EC 2.7.8.-
   2 Phosphatidylglycerol (ditetradecanoyl, n-C14:0) <-> cardiolipin (tetratetradecanoyl, n-C14:0) + Glycerol  (cytosol)
   Genes: IGC_RS27495 or IGC_RS18450 or IGC_RS01070 or IGC_RS21240 or IGC_RS17225

18. palmitoyl-cardiolipin synthase, EC 2.7.8.-
   2 Phosphatidylglycerol (dihexadecanoyl, n-C16:0) <-> cardiolipin (tetrahexadecanoyl, n-C16:0) + Glycerol  (cytosol)
   Genes: IGC_RS17225 or IGC_RS21240 or IGC_RS18450 or IGC_RS01070 or IGC_RS27495

19. stearoyl-cardiolipin synthase, EC 2.7.8.-
   2 Phosphatidylglycerol (dioctadecanoyl, n-C18:0) <-> cardiolipin (tetraoctadecanoyl, n-C18:0) + Glycerol  (cytosol)
   Genes: IGC_RS17225 or IGC_RS27495 or IGC_RS21240 or IGC_RS01070 or IGC_RS18450

20. anteisopentadecanoyl-cardiolipin synthase, EC 2.7.8.-
   2 Phosphatidylglycerol (12-methyl-tetradecanoyl, anteiso-C15) <-> cardiolipin (12-methyl-tetradecanoyl, anteiso-C15) + Glycerol  (cytosol)
   Genes: IGC_RS17225 or IGC_RS27495 or IGC_RS21240 or IGC_RS01070 or IGC_RS18450

21. anteisoheptadecanoyl-cardiolipin synthase, EC 2.7.8.-
   2 Phosphatidylglycerol (14-methyl-hexadecanoyl, anteiso-C17) <-> cardiolipin (14-methyl-hexadecanoyl, anteiso-C17) + Glycerol  (cytosol)
   Genes: IGC_RS17225 or IGC_RS21240 or IGC_RS01070 or IGC_RS18450 or IGC_RS27495

22. isotetradecanoyl-cardiolipin synthase, EC 2.7.8.-
   2 Phosphatidylglycerol (12-methyltridecanoyl, iso-C14) <-> cardiolipin (12-methyl-tridecanoyl, iso-C14) + Glycerol  (cytosol)
   Genes: IGC_RS17225 or IGC_RS21240 or IGC_RS18450 or IGC_RS01070 or IGC_RS27495

23. isopentadecanoyl-cardiolipin synthase, EC 2.7.8.-
   2 Phosphatidylglycerol (13-methyltetradecanoyl, iso-C15) <-> cardiolipin (13-methyl-tetradecanoyl, iso-C15) + Glycerol  (cytosol)
   Genes: IGC_RS21240 or IGC_RS01070 or IGC_RS18450 or IGC_RS27495 or IGC_RS17225

24. isohexadecanoyl-cardiolipin synthase, EC 2.7.8.-
   2 Phosphatidylglycerol (14-methylpentadecanoyl, iso-C16) <-> cardiolipin (14-methyl-pentadecanoyl, iso-C16) + Glycerol  (cytosol)
   Genes: IGC_RS27495 or IGC_RS21240 or IGC_RS01070 or IGC_RS18450 or IGC_RS17225

25. isoheptadecanoyl-cardiolipin synthase, EC 2.7.8.-
   2 Phosphatidylglycerol (15-methyl-hexadecanoyl, iso-C17) <-> cardiolipin (15-methyl-hexadecanoyl, iso-C17) + Glycerol  (cytosol)
   Genes: IGC_RS27495 or IGC_RS18450 or IGC_RS01070 or IGC_RS21240 or IGC_RS17225

26. Glycerol Kinase, EC 2.7.1.30
   ATP + Glycerol -> ADP + Glycerol 3-phosphate + H+  (cytosol)
   Genes: IGC_RS22135 or WP_002150096.1

27. glycerol-3-phosphate acyltransferase (C12:0), EC 2.3.1.15
   Dodecanoyl-ACP (n-C12:0ACP) + Glycerol 3-phosphate -> 1-acyl-sn-glycerol 3-phosphate(2-) + acyl carrier protein  (cytosol)
   Genes: (WP_002066645.1 or WP_002147987.1) or (IGC_RS09955 and IGC_RS08565)

28. 1-tetradecanoyl-sn-glycerol 3-phosphate O-acyltransferase (n-C12:0), EC 2.3.1.51
   1-acyl-sn-glycerol 3-phosphate(2-) + Dodecanoyl-ACP (n-C12:0ACP) -> acyl carrier protein + 1,2-didodecanoyl-sn-glycerol 3-phosphate  (cytosol)
   Genes: IGC_RS16320 or WP_002148252.1 or IGC_RS25685 or WP_002151324.1

29. CDP-diacylglycerol synthetase (n-C12:0), EC 2.7.7.41
   CTP + H+ + 1,2-didodecanoyl-sn-glycerol 3-phosphate -> CDP-1,2-didodecanoylglycerol + Diphosphate  (cytosol)
   Genes: WP_002146099.1 or IGC_RS08720

30. Phosphatidylglycerol synthase (n-C12:0), EC 2.7.8.5
   CDP-1,2-didodecanoylglycerol + Glycerol 3-phosphate -> CMP + H+ + Phosphatidylglycerophosphate (didodecanoyl, n-C12:0)  (cytosol)
   Genes: WP_002014596.1 or IGC_RS08915

31. phosphatidylglycerol phosphate phosphatase (n-C14:0), EC 3.1.3.27
   H2O + Phosphatidylglycerophosphate (didodecanoyl, n-C12:0) -> Phosphatidylglycerol (didodecanoyl, n-C12:0) + phosphate  (cytosol)
   Genes: WP_002145078.1 or (IGC_RS03860 or IGC_RS16020 or IGC_RS20795)

32. Phosphatidylserine syntase (n-C12:0), EC 2.7.8.8
   CDP-1,2-didodecanoylglycerol + L-serine -> CMP + H+ + phosphatidylserine (didodecanoyl, n-C12:0)  (cytosol)
   Genes: WP_002149497.1 or IGC_RS20160 or WP_002085344.1 or IGC_RS14355

33. Phosphatidylserine decarboxylase (n-C12:0), EC 4.1.1.65
   H+ + phosphatidylserine (didodecanoyl, n-C12:0) -> CO2 + phosphatidylethanolamine (didodecanoyl, n-C12:0)  (cytosol)
   Genes: IGC_RS06030 or WP_002145683.1

34. Lysophospholipase L1 (2-acylglycerophosphotidate, n-C12:0), EC 3.1.1.5
   1-acyl-sn-glycerol 3-phosphate(2-) + H2O -> laurate + Glycerol 3-phosphate + H+  (cytosol)
   Genes: IGC_RS03870 or IGC_RS18140

35. glycerol-3-phosphate acyltransferase (C14:0), EC 2.3.1.15
   Glycerol 3-phosphate + Myristoyl-ACP (n-C14:0ACP) -> 1-tetradecanoyl-sn-glycerol 3-phosphate + acyl carrier protein  (cytosol)
   Genes: (WP_002147987.1 or WP_002066645.1) or (IGC_RS08565 and IGC_RS09955)

36. 1-tetradecanoyl-sn-glycerol 3-phosphate O-acyltransferase (n-C14:0), EC 2.3.1.51
   1-tetradecanoyl-sn-glycerol 3-phosphate + Myristoyl-ACP (n-C14:0ACP) -> acyl carrier protein + 1,2-ditetradecanoyl-sn-glycerol 3-phosphate  (cytosol)
   Genes: WP_002151324.1 or IGC_RS25685 or WP_002148252.1 or IGC_RS16320

37. Lysophospholipase L1 (2-acylglycerophosphotidate, n-C14:0), EC 3.1.1.5
   1-tetradecanoyl-sn-glycerol 3-phosphate + H2O -> Glycerol 3-phosphate + H+ + tetradecanoate (n-C14:0)  (cytosol)
   Genes: IGC_RS03870 or IGC_RS18140

38. glycerol-3-phosphate acyltransferase (C14:1), EC 2.3.1.15
   Glycerol 3-phosphate + cis-tetradec-7-enoyl-[acyl-carrier protein] (n-C14:1) -> 1-tetradec-7-enoyl-sn-glycerol 3-phosphate + acyl carrier protein  (cytosol)
   Genes: (WP_002147987.1 or WP_002066645.1) or (IGC_RS09955 and IGC_RS08565)

39. 1-tetradec-7-enoyl-sn-glycerol 3-phosphate O-acyltransferase (n-C14:1), EC 2.3.1.51
   1-tetradec-7-enoyl-sn-glycerol 3-phosphate + cis-tetradec-7-enoyl-[acyl-carrier protein] (n-C14:1) -> acyl carrier protein + 1,2-ditetradec-7-enoyl-sn-glycerol 3-phosphate  (cytosol)
   Genes: WP_002151324.1 or IGC_RS16320 or WP_002148252.1 or IGC_RS25685

40. CDP-diacylglycerol synthetase (n-C14:1), EC 2.7.7.41
   CTP + H+ + 1,2-ditetradec-7-enoyl-sn-glycerol 3-phosphate -> CDP-1,2-ditetradec-7-enoylglycerol + Diphosphate  (cytosol)
   Genes: WP_002146099.1 or IGC_RS08720

41. Phosphatidylglycerol synthase (n-C14:1), EC 2.7.8.5
   CDP-1,2-ditetradec-7-enoylglycerol + Glycerol 3-phosphate -> CMP + H+ + Phosphatidylglycerophosphate (ditetradec-7-enoyl, n-C14:1)  (cytosol)
   Genes: WP_002014596.1 or IGC_RS08915

42. phosphatidylglycerol phosphate phosphatase (n-C14:1), EC 3.1.3.27
   H2O + Phosphatidylglycerophosphate (ditetradec-7-enoyl, n-C14:1) -> Phosphatidylglycerol (ditetradec-7-enoyl, n-C14:1) + phosphate  (cytosol)
   Genes: WP_002145078.1 or (IGC_RS16020 or IGC_RS20795 or IGC_RS03860)

43. Phosphatidylserine syntase (n-C14:1), EC 2.7.8.8
   CDP-1,2-ditetradec-7-enoylglycerol + L-serine -> CMP + H+ + phosphatidylserine (ditetradec-7-enoyl, n-C14:1)  (cytosol)
   Genes: IGC_RS14355 or IGC_RS20160 or WP_002085344.1 or WP_002149497.1

44. Phosphatidylserine decarboxylase (n-C14:1), EC 4.1.1.65
   H+ + phosphatidylserine (ditetradec-7-enoyl, n-C14:1) -> CO2 + phosphatidylethanolamine (ditetradec-7-enoyl, n-C14:1)  (cytosol)
   Genes: WP_002145683.1 or IGC_RS06030

45. Lysophospholipase L1 (2-acylglycerophosphotidate, n-C14:1), EC 3.1.1.5
   1-tetradec-7-enoyl-sn-glycerol 3-phosphate + H2O -> Glycerol 3-phosphate + H+ + tetradecenoate (n-C14:1)  (cytosol)
   Genes: IGC_RS18140 or IGC_RS03870

46. glycerol-3-phosphate acyltransferase (C16:0), EC 2.3.1.15
   Glycerol 3-phosphate + Palmitoyl-ACP (n-C16:0ACP) -> 1-hexadecanoyl-sn-glycerol 3-phosphate + acyl carrier protein  (cytosol)
   Genes: (WP_002147987.1 or WP_002066645.1) or (IGC_RS09955 and IGC_RS08565)

47. palmitoyl-1-acylglycerol-3-phosphate O-acyltransferase, EC 2.3.1.51
   1-hexadecanoyl-sn-glycerol 3-phosphate + Palmitoyl-CoA (n-C16:0CoA) -> CoA + 1,2-dihexadecanoyl-sn-glycerol 3-phosphate  (cytosol)
   Genes: WP_002151324.1 or IGC_RS25685 or WP_002148252.1 or IGC_RS16320

48. CDP-diacylglycerol synthetase (n-C16:0), EC 2.7.7.41
   CTP + H+ + 1,2-dihexadecanoyl-sn-glycerol 3-phosphate -> CDP-1,2-dihexadecanoylglycerol + Diphosphate  (cytosol)
   Genes: IGC_RS08720 or WP_002146099.1

49. Phosphatidylglycerol synthase (n-C16:0), EC 2.7.8.5
   CDP-1,2-dihexadecanoylglycerol + Glycerol 3-phosphate -> CMP + H+ + Phosphatidylglycerophosphate (dihexadecanoyl, n-C16:0)  (cytosol)
   Genes: WP_002014596.1 or IGC_RS08915

50. phosphatidylglycerol phosphate phosphatase (n-C16:0), EC 3.1.3.27
   H2O + Phosphatidylglycerophosphate (dihexadecanoyl, n-C16:0) -> Phosphatidylglycerol (dihexadecanoyl, n-C16:0) + phosphate  (cytosol)
   Genes: WP_002145078.1 or (IGC_RS16020 or IGC_RS20795 or IGC_RS03860)

51. Phosphatidylserine syntase (n-C16:0), EC 2.7.8.8
   CDP-1,2-dihexadecanoylglycerol + L-serine -> CMP + H+ + phosphatidylserine (dihexadecanoyl, n-C16:0)  (cytosol)
   Genes: WP_002149497.1 or IGC_RS14355 or WP_002085344.1 or IGC_RS20160

52. Phosphatidylserine decarboxylase (n-C16:0), EC 4.1.1.65
   H+ + phosphatidylserine (dihexadecanoyl, n-C16:0) -> CO2 + phosphatidylethanolamine (dihexadecanoyl, n-C16:0)  (cytosol)
   Genes: IGC_RS06030 or WP_002145683.1

53. 1-hexadecanoyl-sn-glycerol 3-phosphate O-acyltransferase (n-C16:0), EC 2.3.1.51
   1-hexadecanoyl-sn-glycerol 3-phosphate + Palmitoyl-ACP (n-C16:0ACP) -> acyl carrier protein + 1,2-dihexadecanoyl-sn-glycerol 3-phosphate  (cytosol)
   Genes: IGC_RS16320 or WP_002148252.1 or IGC_RS25685 or WP_002151324.1

54. Lysophospholipase L1 (2-acylglycerophosphotidate, n-C16:0), EC 3.1.1.5
   1-hexadecanoyl-sn-glycerol 3-phosphate + H2O -> Glycerol 3-phosphate + H+ + Hexadecanoate (n-C16:0)  (cytosol)
   Genes: IGC_RS03870 or IGC_RS18140

55. glycerol-3-phosphate acyltransferase (C16:1), EC 2.3.1.15
   Glycerol 3-phosphate + cis-hexadec-9-enoyl-[acyl-carrier protein] (n-C16:1) -> 1-hexadec-9-enoyl-sn-glycerol 3-phosphate + acyl carrier protein  (cytosol)
   Genes: (WP_002066645.1 or WP_002147987.1) or (IGC_RS08565 and IGC_RS09955)

56. 1-hexadec-7-enoyl-sn-glycerol 3-phosphate O-acyltransferase (n-C16:1), EC 2.3.1.51
   1-hexadec-9-enoyl-sn-glycerol 3-phosphate + cis-hexadec-9-enoyl-[acyl-carrier protein] (n-C16:1) -> acyl carrier protein + 1,2-dihexadec-9-enoyl-sn-glycerol 3-phosphate  (cytosol)
   Genes: WP_002151324.1 or IGC_RS16320 or WP_002148252.1 or IGC_RS25685

57. CDP-diacylglycerol synthetase (n-C16:1), EC 2.7.7.41
   CTP + H+ + 1,2-dihexadec-9-enoyl-sn-glycerol 3-phosphate -> CDP-1,2-dihexadec-9-enoylglycerol + Diphosphate  (cytosol)
   Genes: IGC_RS08720 or WP_002146099.1

58. Phosphatidylglycerol synthase (n-C16:1), EC 2.7.8.5
   CDP-1,2-dihexadec-9-enoylglycerol + Glycerol 3-phosphate -> CMP + H+ + Phosphatidylglycerophosphate (dihexadec-9-enoyl, n-C16:1)  (cytosol)
   Genes: WP_002014596.1 or IGC_RS08915

59. phosphatidylglycerol phosphate phosphatase (n-C16:1), EC 3.1.3.27
   H2O + Phosphatidylglycerophosphate (dihexadec-9-enoyl, n-C16:1) -> Phosphatidylglycerol (dihexadec-9-enoyl, n-C16:1) + phosphate  (cytosol)
   Genes: WP_002145078.1 or (IGC_RS03860 or IGC_RS20795 or IGC_RS16020)

60. Phosphatidylserine syntase (n-C16:1), EC 2.7.8.8
   CDP-1,2-dihexadec-9-enoylglycerol + L-serine -> CMP + H+ + phosphatidylserine (dihexadec-9-enoyl, n-C16:1)  (cytosol)
   Genes: IGC_RS20160 or WP_002085344.1 or IGC_RS14355 or WP_002149497.1

61. Phosphatidylserine decarboxylase (n-C16:1), EC 4.1.1.65
   H+ + phosphatidylserine (dihexadec-9-enoyl, n-C16:1) -> CO2 + phosphatidylethanolamine (dihexadec-9enoyl, n-C16:1)  (cytosol)
   Genes: IGC_RS06030 or WP_002145683.1

62. Lysophospholipase L1 (2-acylglycerophosphotidate, n-C16:1), EC 3.1.1.5
   1-hexadec-9-enoyl-sn-glycerol 3-phosphate + H2O -> Glycerol 3-phosphate + H+ + Hexadecenoate (n-C16:1)  (cytosol)
   Genes: IGC_RS03870 or IGC_RS18140

63. glycerol-3-phosphate acyltransferase (C18:0), EC 2.3.1.15
   Glycerol 3-phosphate + Octadecanoyl-ACP (n-C18:0ACP) -> 1-octadecanoyl-sn-glycerol 3-phosphate + acyl carrier protein  (cytosol)
   Genes: (WP_002066645.1 or WP_002147987.1) or (IGC_RS09955 and IGC_RS08565)

64. stearoyl-1-acylglycerol-3-phosphate O-acyltransferase, EC 2.3.1.51
   1-octadecanoyl-sn-glycerol 3-phosphate + Stearoyl-CoA (n-C18:0CoA) -> CoA + 1,2-dioctadecanoyl-sn-glycerol 3-phosphate  (cytosol)
   Genes: WP_002151324.1 or WP_002148252.1 or IGC_RS25685 or IGC_RS16320

65. CDP-diacylglycerol synthetase (n-C18:0), EC 2.7.7.41
   CTP + H+ + 1,2-dioctadecanoyl-sn-glycerol 3-phosphate -> CDP-1,2-dioctadecanoylglycerol + Diphosphate  (cytosol)
   Genes: IGC_RS08720 or WP_002146099.1

66. Phosphatidylglycerol synthase (n-C18:0), EC 2.7.8.5
   CDP-1,2-dioctadecanoylglycerol + Glycerol 3-phosphate -> CMP + H+ + Phosphatidylglycerophosphate (dioctadecanoyl, n-C18:0)  (cytosol)
   Genes: WP_002014596.1 or IGC_RS08915

67. phosphatidylglycerol phosphate phosphatase (n-C18:0), EC 3.1.3.27
   H2O + Phosphatidylglycerophosphate (dioctadecanoyl, n-C18:0) -> Phosphatidylglycerol (dioctadecanoyl, n-C18:0) + phosphate  (cytosol)
   Genes: WP_002145078.1 or (IGC_RS03860 or IGC_RS16020 or IGC_RS20795)

68. Phosphatidylserine syntase (n-C18:0), EC 2.7.8.8
   CDP-1,2-dioctadecanoylglycerol + L-serine -> CMP + H+ + phosphatidylserine (dioctadecanoyl, n-C18:0)  (cytosol)
   Genes: WP_002149497.1 or IGC_RS20160 or WP_002085344.1 or IGC_RS14355

69. Phosphatidylserine decarboxylase (n-C18:0), EC 4.1.1.65
   H+ + phosphatidylserine (dioctadecanoyl, n-C18:0) -> CO2 + phosphatidylethanolamine (dioctadecanoyl, n-C18:0)  (cytosol)
   Genes: IGC_RS06030 or WP_002145683.1

70. Phosphatidate phosphatase (n-C18:0), EC 3.1.3.4
   H2O + 1,2-dioctadecanoyl-sn-glycerol 3-phosphate -> 1,2-Diacyl-sn-glycerol (dioctadecanoyl, n-C18:0) + phosphate  (cytosol)

71. diacylglycerol kinase (n-C18:0), EC 2.7.1.107
   1,2-Diacyl-sn-glycerol (dioctadecanoyl, n-C18:0) + ATP -> ADP + H+ + 1,2-dioctadecanoyl-sn-glycerol 3-phosphate  (cytosol)
   Genes: WP_002151503.1 or WP_002145707.1 or WP_002204454.1 or IGC_RS06210

72. 1-octadecanoyl-sn-glycerol 3-phosphate O-acyltransferase (n-C18:0), EC 2.3.1.51
   1-octadecanoyl-sn-glycerol 3-phosphate + Octadecanoyl-ACP (n-C18:0ACP) -> acyl carrier protein + 1,2-dioctadecanoyl-sn-glycerol 3-phosphate  (cytosol)
   Genes: IGC_RS16320 or WP_002148252.1 or IGC_RS25685 or WP_002151324.1

73. Lysophospholipase L1 (2-acylglycerophosphotidate, n-C18:0), EC 3.1.1.5
   1-octadecanoyl-sn-glycerol 3-phosphate + H2O -> Glycerol 3-phosphate + H+ + octadecanoate (n-C18:0)  (cytosol)
   Genes: IGC_RS03870 or IGC_RS18140

74. glycerol-3-phosphate acyltransferase (C18:1), EC 2.3.1.15
   Glycerol 3-phosphate + cis-octadec-11-enoyl-[acyl-carrier protein] (n-C18:1) -> 1-octadec-11-enoyl-sn-glycerol 3-phosphate + acyl carrier protein  (cytosol)
   Genes: (WP_002147987.1 or WP_002066645.1) or (IGC_RS08565 and IGC_RS09955)

75. 1-octadec-7-enoyl-sn-glycerol 3-phosphate O-acyltransferase (n-C18:1), EC 2.3.1.51
   1-octadec-11-enoyl-sn-glycerol 3-phosphate + cis-octadec-11-enoyl-[acyl-carrier protein] (n-C18:1) -> acyl carrier protein + 1,2-dioctadec-11-enoyl-sn-glycerol 3-phosphate  (cytosol)
   Genes: IGC_RS25685 or WP_002148252.1 or IGC_RS16320 or WP_002151324.1

76. CDP-diacylglycerol synthetase (n-C18:1), EC 2.7.7.41
   CTP + H+ + 1,2-dioctadec-11-enoyl-sn-glycerol 3-phosphate -> CDP-1,2-dioctadec-11-enoylglycerol + Diphosphate  (cytosol)
   Genes: WP_002146099.1 or IGC_RS08720

77. Phosphatidylglycerol synthase (n-C18:1), EC 2.7.8.5
   CDP-1,2-dioctadec-11-enoylglycerol + Glycerol 3-phosphate -> CMP + H+ + Phosphatidylglycerophosphate (dioctadec-11-enoyl, n-C18:1)  (cytosol)
   Genes: IGC_RS08915 or WP_002014596.1

78. phosphatidylglycerol phosphate phosphatase (n-C18:1), EC 3.1.3.27
   H2O + Phosphatidylglycerophosphate (dioctadec-11-enoyl, n-C18:1) -> Phosphatidylglycerol (dioctadec-11-enoyl, n-C18:1) + phosphate  (cytosol)
   Genes: WP_002145078.1 or (IGC_RS03860 or IGC_RS16020 or IGC_RS20795)

79. Phosphatidylserine syntase (n-C18:1), EC 2.7.8.8
   CDP-1,2-dioctadec-11-enoylglycerol + L-serine -> CMP + H+ + phosphatidylserine (dioctadec-11-enoyl, n-C18:1)  (cytosol)
   Genes: WP_002149497.1 or IGC_RS14355 or IGC_RS20160 or WP_002085344.1

80. Phosphatidylserine decarboxylase (n-C18:1), EC 4.1.1.65
   H+ + phosphatidylserine (dioctadec-11-enoyl, n-C18:1) -> CO2 + phosphatidylethanolamine (dioctadec-11-enoyl, n-C18:1)  (cytosol)
   Genes: IGC_RS06030 or WP_002145683.1

81. Lysophospholipase L1 (2-acylglycerophosphotidate, n-C18:1), EC 3.1.1.5
   1-octadec-11-enoyl-sn-glycerol 3-phosphate + H2O -> Glycerol 3-phosphate + H+ + octadecenoate (n-C18:1)  (cytosol)
   Genes: IGC_RS18140 or IGC_RS03870

82. anteisopentadecanoyl-glycerol-3-phosphate O-acyltransferase, EC 2.3.1.15
   fa4coa,Anteiso-C15:0 CoA Anteisopentadecanoyl-CoA + Glycerol 3-phosphate + H+ -> 1-anteisopentadecanoyl-sn-glycerol 3-phosphate (12-methyl-tetradecanoyl, anteiso-C15) + CoA  (cytosol)
   Genes: (WP_002066645.1 or WP_002147987.1) or (IGC_RS09955 and IGC_RS08565)

83. anteisopentadecanoyl-1-acylglycerol-3-phosphate O-acyltransferase, EC 2.3.1.51
   1-anteisopentadecanoyl-sn-glycerol 3-phosphate (12-methyl-tetradecanoyl, anteiso-C15) + fa4coa,Anteiso-C15:0 CoA Anteisopentadecanoyl-CoA -> CoA + H+ + 1,2-dianteisopentadecanoyl-sn-glycerol 3-phosphate (12-methyl-tetradecanoyl, anteiso-C15)  (cytosol)
   Genes: WP_002151324.1 or IGC_RS16320 or WP_002148252.1 or IGC_RS25685

84. anteisopentadecanoyl-phosphatidate cytidylyltransferase, EC 2.7.7.41
   CTP + H+ + 1,2-dianteisopentadecanoyl-sn-glycerol 3-phosphate (12-methyl-tetradecanoyl, anteiso-C15) -> CDP-1,2-dianteisopentadecanoylglycerol (12-methyl-tetradecanoyl, anteiso-C15) + Diphosphate  (cytosol)
   Genes: IGC_RS08720 or WP_002146099.1

85. anteisopentadecanoyl-CDPdiacylglycerolsn-glycerol-3-phosphate 3-phosphatidyltransferase, EC 2.7.8.5
   CDP-1,2-dianteisopentadecanoylglycerol (12-methyl-tetradecanoyl, anteiso-C15) + Glycerol 3-phosphate -> CMP + H+ + Phosphatidylglycerophosphate (12-methyl-tetradecanoyl, anteiso-C15)  (cytosol)
   Genes: WP_002014596.1 or IGC_RS08915

86. anteisopentadecanoyl-Phosphatidylglycerophosphate phosphohydrolase, EC 3.1.3.27
   H2O + Phosphatidylglycerophosphate (12-methyl-tetradecanoyl, anteiso-C15) -> Phosphatidylglycerol (12-methyl-tetradecanoyl, anteiso-C15) + phosphate  (cytosol)
   Genes: WP_002145078.1 or (IGC_RS03860 or IGC_RS16020 or IGC_RS20795)

87. anteisopentadecanoyl-CDPdiacylglycerol-serine O-phosphatidyltransferase, EC 2.7.8.8
   CDP-1,2-dianteisopentadecanoylglycerol (12-methyl-tetradecanoyl, anteiso-C15) + L-serine -> CMP + H+ + Phosphatidylserine (12-methyl-tetradecanoyl, anteiso-C15)  (cytosol)
   Genes: WP_002149497.1 or IGC_RS14355 or WP_002085344.1 or IGC_RS20160

88. anteisopentadecanoyl-phosphatidylserine decarboxylase, EC 4.1.1.65
   H+ + Phosphatidylserine (12-methyl-tetradecanoyl, anteiso-C15) -> CO2 + Phosphatidylethanolamine (12-methyl-tetradecanoyl, anteiso-C15)  (cytosol)
   Genes: IGC_RS06030 or WP_002145683.1

89. anteisoheptadecanoyl-glycerol-3-phosphate O-acyltransferase, EC 2.3.1.15
   fa12coa,Anteiso-C17:0 CoA Anteisoheptadecanoyl-CoA + Glycerol 3-phosphate -> 1-anteisoheptadecanoyl-sn-glycerol 3-phosphate (14-methyl-hexadecanoyl, anteiso-C17) + CoA  (cytosol)
   Genes: (WP_002147987.1 or WP_002066645.1) or (IGC_RS09955 and IGC_RS08565)

90. anteisoheptadecanoyl-1-acylglycerol-3-phosphate O-acyltransferase, EC 2.3.1.51
   1-anteisoheptadecanoyl-sn-glycerol 3-phosphate (14-methyl-hexadecanoyl, anteiso-C17) + fa12coa,Anteiso-C17:0 CoA Anteisoheptadecanoyl-CoA -> CoA + 1,2-dianteisoheptadecanoyl-sn-glycerol 3-phosphate (14-methyl-hexadecanoyl, anteiso-C17)  (cytosol)
   Genes: IGC_RS25685 or WP_002148252.1 or IGC_RS16320 or WP_002151324.1

91. anteisoheptadecanoyl-phosphatidate cytidylyltransferase, EC 2.7.7.41
   CTP + H+ + 1,2-dianteisoheptadecanoyl-sn-glycerol 3-phosphate (14-methyl-hexadecanoyl, anteiso-C17) -> CDP-1,2-dianteisoheptadecanoylglycerol (14-methyl-hexadecanoyl, anteiso-C17) + Diphosphate  (cytosol)
   Genes: IGC_RS08720 or WP_002146099.1

92. anteisoheptadecanoyl-CDPdiacylglycerolsn-glycerol-3-phosphate 3-phosphatidyltransferase, EC 2.7.8.5
   CDP-1,2-dianteisoheptadecanoylglycerol (14-methyl-hexadecanoyl, anteiso-C17) + Glycerol 3-phosphate -> CMP + H+ + Phosphatidylglycerophosphate (14-methyl-hexadecanoyl, anteiso-C17)  (cytosol)
   Genes: WP_002014596.1 or IGC_RS08915

93. anteisoheptadecanoyl-Phosphatidylglycerophosphate phosphohydrolase, EC 3.1.3.27
   H2O + Phosphatidylglycerophosphate (14-methyl-hexadecanoyl, anteiso-C17) -> Phosphatidylglycerol (14-methyl-hexadecanoyl, anteiso-C17) + phosphate  (cytosol)
   Genes: WP_002145078.1 or (IGC_RS03860 or IGC_RS20795 or IGC_RS16020)

94. anteisoheptadecanoyl-CDPdiacylglycerol-serine O-phosphatidyltransferase, EC 2.7.8.8
   CDP-1,2-dianteisoheptadecanoylglycerol (14-methyl-hexadecanoyl, anteiso-C17) + L-serine -> CMP + H+ + Phosphatidylserine (14-methyl-hexadecanoyl, anteiso-C17)  (cytosol)
   Genes: WP_002149497.1 or IGC_RS14355 or WP_002085344.1 or IGC_RS20160

95. anteisoheptadecanoyl-phosphatidylserine decarboxylase, EC 4.1.1.65
   H+ + Phosphatidylserine (14-methyl-hexadecanoyl, anteiso-C17) -> CO2 + Phosphatidylethanolamine (14-methyl-hexadecanoyl, anteiso-C17)  (cytosol)
   Genes: WP_002145683.1 or IGC_RS06030

96. anteisoheptadecanoyl-phosphatidic acid phosphatase, EC 3.1.3.4
   H2O + 1,2-dianteisoheptadecanoyl-sn-glycerol 3-phosphate (14-methyl-hexadecanoyl, anteiso-C17) -> 1,2-Dianteisoheptadecanoyl-sn-glycerol + phosphate  (cytosol)

97. anteisoheptadecanoyl-UDP-glucosyltransferase (monoglucosyl)
   1,2-Dianteisoheptadecanoyl-sn-glycerol + UDPglucose <-> H+ + Monoglucosyl-1,2 dianteisoheptadecanoylglycerol + UDP  (cytosol)
   Genes: IGC_RS26895

98. anteisoheptadecanoyl-UDP-glucosyltransferase (diglucosyl)
   Monoglucosyl-1,2 dianteisoheptadecanoylglycerol + UDPglucose <-> Diglucosyl-1,2 dianteisoheptadecanoylglycerol + H+ + UDP  (cytosol)
   Genes: IGC_RS26895

99. anteisoheptadecanoyl-Diacylglycerol kinase, EC 2.7.1.107
   1,2-Dianteisoheptadecanoyl-sn-glycerol + ATP -> ADP + H+ + 1,2-dianteisoheptadecanoyl-sn-glycerol 3-phosphate (14-methyl-hexadecanoyl, anteiso-C17)  (cytosol)
   Genes: IGC_RS06210 or WP_002145707.1 or WP_002204454.1 or WP_002151503.1

100. isotetradecanoyl-glycerol-3-phosphate O-acyltransferase, EC 2.3.1.15
   Glycerol 3-phosphate + H+ + fa1coa,Iso-C14:0 CoA Isotetradecanoyl-CoA -> 1-isotetradecanoyl-sn-glycerol 3-phosphate (12-methyl-tridecanoyl, iso-C14) + CoA  (cytosol)
   Genes: (WP_002147987.1 or WP_002066645.1) or (IGC_RS08565 and IGC_RS09955)

Subsystem: Glycerophospholipid metabolism